One subsystem of blankName (SysBioChalmers/Yarrowia_Multifactor), a genome-scale metabolic model of Yarrowia lipolytica CLIB122: 9 reactions and 5 genes.

reaction | equation | compartment | EC | gene rule | PMID
sucrose hydrolyzing enxyme | H2O [extracellular] + sucrose [extracellular] + 0.00505507 prot_Q6C4H7 [cytoplasm] → D-glucose [extracellular] + D-fructose [extracellular] | several | - | YALI0E26719g | -
galactokinase | ATP + D-galactose + 0.311514 prot_Q6CC28 → H+_p+1 + ADP + alpha-D-galactose 1-phosphate | cytoplasm | - | YALI0C13090g | -
UTP-glucose-1-phosphate uridylyltransferase | H+_p+1 + UTP + D-glucose 1-phosphate + 0.165433 prot_Q6CI26 → diphosphate + UDP-D-glucose | cytoplasm | - | YALI0A02310g | -
UDPglucose 4-epimerase | UDP-D-glucose + 1.82136 prot_Q6C4H2 → UDP-D-galactose | cytoplasm | - | YALI0E26829g | -
UDPglucose 4-epimerase (reversible) | UDP-D-galactose + 1.82136 prot_Q6C4H2 → UDP-D-glucose | cytoplasm | - | YALI0E26829g | -
UDPglucose--hexose-1-phosphate uridylyltransferase | alpha-D-galactose 1-phosphate + UDP-D-glucose + 0.0115293 prot_Q6C0K3 → UDP-D-galactose + D-glucose 1-phosphate | cytoplasm | - | YALI0F23947g | -
UDPglucose--hexose-1-phosphate uridylyltransferase (reversible) | UDP-D-galactose + D-glucose 1-phosphate + 0.327519 prot_Q6C0K3 → alpha-D-galactose 1-phosphate + UDP-D-glucose | cytoplasm | - | YALI0F23947g | -
galactose-1-phosphate uridylyltransferase | H+_p+1 + UTP + alpha-D-galactose 1-phosphate + 0.0115293 prot_Q6C0K3 → diphosphate + UDP-D-galactose | cytoplasm | - | YALI0F23947g | -
UTP-glucose-1-phosphate uridylyltransferase (reversible) | diphosphate + UDP-D-glucose + 2.43434 prot_Q6CI26 → H+_p+1 + UTP + D-glucose 1-phosphate | cytoplasm | - | YALI0A02310g | -

Subsystem: Galactose metabolism